Streptomycin biosynthesis - Sinorhizobium meliloti 1021
KEGG pathway sme00521
Organism: Sinorhizobium meliloti 1021 (Prokaryotes > Bacteria > Alphaproteobacteria > Sinorhizobium)
Derived from the reference map by orthology, which does not show that the pathway is active here.
Class: Metabolism > Biosynthesis of other secondary metabolites

## dTDP-L-Rha biosynthesis, Glc-1P => dTDP-L-Rha (module M00793, complete in this genome)
1. D-Glucose 1-phosphate => dTDP-glucose. dTTP + D-Glucose 1-phosphate <=> Diphosphate + dTDP-glucose (R02328, EC 2.7.7.24). Catalysed by glucose-1-phosphate thymidylyltransferase: wgaG (SM_b21324).
2. dTDP-glucose => dTDP-4-oxo-6-deoxy-D-glucose. dTDP-glucose <=> dTDP-4-oxo-6-deoxy-D-glucose + H2O (R06513, EC 4.2.1.46). Catalysed by dTDP-glucose 4,6-dehydratase: wgaI (SM_b21326).
3. dTDP-4-oxo-6-deoxy-D-glucose <=> dTDP-4-dehydro-beta-L-rhamnose (R06514, EC 5.1.3.13). Catalysed by dTDP-4-dehydrorhamnose 3,5-epimerase: wgaH (SM_b21325), rmlC (SM_b21428).
4. dTDP-4-dehydro-beta-L-rhamnose => dTDP-L-rhamnose. dTDP-L-rhamnose + NADP+ <=> dTDP-4-dehydro-beta-L-rhamnose + NADPH + H+ (R02777, EC 1.1.1.133). Catalysed by dTDP-4-dehydrorhamnose reductase: wgaJ (SM_b21327).

## Further reactions
* D-Glucose 1-phosphate <=> D-Glucose 6-phosphate (R08639, EC 5.4.2.2). Catalysed by phosphoglucomutase: pgm (SMc03925); phosphomannomutase / phosphoglucomutase: manB (SM_b21081).
* D-Glucose 6-phosphate <=> 1D-myo-Inositol 3-phosphate (R07324, EC 5.5.1.4). Catalysed by myo-inositol-1-phosphate synthase: SM_b20249.
* 1D-myo-Inositol 3-phosphate => myo-Inositol. 1D-myo-Inositol 3-phosphate + H2O <=> myo-Inositol + Orthophosphate (R01187, EC 3.1.3.25). Catalysed by myo-inositol-1(or 4)-monophosphatase: SM_b20150, SM_b20159, SM_b20362, SMc00896, suhB (SMc03994).
* myo-Inositol => 2,4,6/3,5-Pentahydroxycyclohexanone. myo-Inositol + NAD+ <=> 2,4,6/3,5-Pentahydroxycyclohexanone + NADH + H+ (R01183, EC 1.1.1.18). Catalysed by myo-inositol 2-dehydrogenase / D-chiro-inositol 1-dehydrogenase: idhA (SM_b20899).
* D-Glucose => D-Glucose 6-phosphate. ATP + D-Glucose <=> ADP + D-Glucose 6-phosphate (R00299, EC 2.7.1.2). Catalysed by glucokinase: glk (SMc02835).

## Modules complete in this genome
* dTDP-L-Rha biosynthesis, Glc-1P => dTDP-L-Rha (M00793)
